Terpenoid backbone biosynthesis - Heyndrickxia coagulans DSM 1 = ATCC 7050
KEGG pathway bcoa00900
Organism: Heyndrickxia coagulans DSM 1 = ATCC 7050 (Prokaryotes > Bacteria > Bacilli > Heyndrickxia)
Projected from a reference pathway through KEGG orthologs, so not all of it need apply to this organism.
Class: Metabolism > Metabolism of terpenoids and polyketides

C5 isoprenoid biosynthesis, non-mevalonate pathway (module M00096, complete in this genome)
Step 1: D-Glyceraldehyde 3-phosphate + Pyruvate <=> 1-Deoxy-D-xylulose 5-phosphate. Pyruvate + D-Glyceraldehyde 3-phosphate <=> 1-Deoxy-D-xylulose 5-phosphate + CO2 (R05636, EC 2.2.1.7). Catalysed by 1-deoxy-D-xylulose-5-phosphate synthase: dxs (BF29_705).
Step 2: 1-Deoxy-D-xylulose 5-phosphate => 2-C-Methyl-D-erythritol 4-phosphate. 2-C-Methyl-D-erythritol 4-phosphate + NADP+ <=> 1-Deoxy-D-xylulose 5-phosphate + NADPH + H+ (R05688, EC 1.1.1.267). Catalysed by 1-deoxy-D-xylulose-5-phosphate reductoisomerase: dxr (BF29_196).
Step 3: 2-C-Methyl-D-erythritol 4-phosphate => 4-(Cytidine 5'-diphospho)-2-C-methyl-D-erythritol. 2-C-Methyl-D-erythritol 4-phosphate + CTP <=> 4-(Cytidine 5'-diphospho)-2-C-methyl-D-erythritol + Diphosphate (R05633, EC 2.7.7.60). Catalysed by 2-C-methyl-D-erythritol 4-phosphate cytidylyltransferase: ispD (BF29_2390).
Step 4: 4-(Cytidine 5'-diphospho)-2-C-methyl-D-erythritol => 2-Phospho-4-(cytidine 5'-diphospho)-2-C-methyl-D-erythritol. 4-(Cytidine 5'-diphospho)-2-C-methyl-D-erythritol + ATP <=> 2-Phospho-4-(cytidine 5'-diphospho)-2-C-methyl-D-erythritol + ADP (R05634, EC 2.7.1.148). Catalysed by 4-diphosphocytidyl-2-C-methyl-D-erythritol kinase: ispE (BF29_2307).
Step 5: 2-Phospho-4-(cytidine 5'-diphospho)-2-C-methyl-D-erythritol => 2-C-Methyl-D-erythritol 2,4-cyclodiphosphate. 2-Phospho-4-(cytidine 5'-diphospho)-2-C-methyl-D-erythritol <=> 2-C-Methyl-D-erythritol 2,4-cyclodiphosphate + CMP (R05637, EC 4.6.1.12). Catalysed by 2-C-methyl-D-erythritol 2,4-cyclodiphosphate synthase: ispF (BF29_2391).
Step 6: 2-C-Methyl-D-erythritol 2,4-cyclodiphosphate => 1-Hydroxy-2-methyl-2-butenyl 4-diphosphate. 2-C-Methyl-D-erythritol 2,4-cyclodiphosphate + 2 Reduced ferredoxin <=> 1-Hydroxy-2-methyl-2-butenyl 4-diphosphate + H2O + 2 Oxidized ferredoxin (R08689, EC 1.17.7.1). Catalysed by (E)-4-hydroxy-3-methylbut-2-enyl-diphosphate synthase: ispG (BF29_763). Alternatively: 1-Hydroxy-2-methyl-2-butenyl 4-diphosphate + H2O + Oxidized flavodoxin <=> 2-C-Methyl-D-erythritol 2,4-cyclodiphosphate + Reduced flavodoxin (R10859, EC 1.17.7.3). Catalysed by (E)-4-hydroxy-3-methylbut-2-enyl-diphosphate synthase: ispG.
Step 7: 1-Hydroxy-2-methyl-2-butenyl 4-diphosphate => Isopentenyl diphosphate. 1-Hydroxy-2-methyl-2-butenyl 4-diphosphate + 2 Reduced ferredoxin + 2 H+ <=> Isopentenyl diphosphate + 2 Oxidized ferredoxin + H2O (R05884, EC 1.17.7.4). Catalysed by 4-hydroxy-3-methylbut-2-en-1-yl diphosphate reductase: ispH (BF29_773).
Step 8: Isopentenyl diphosphate <=> Dimethylallyl diphosphate (R01123, EC 5.3.3.2). Catalysed by isopentenyl-diphosphate Delta-isomerase: fni (BF29_1619).

C10-C20 isoprenoid biosynthesis, bacteria (module M00364, complete in this genome)
Step 1: Dimethylallyl diphosphate + Isopentenyl diphosphate => Geranyl diphosphate. Dimethylallyl diphosphate + Isopentenyl diphosphate <=> Diphosphate + Geranyl diphosphate (R01658, EC 2.5.1.1). Catalysed by geranylgeranyl diphosphate synthase, type II: BF29_706.
Step 2: Geranyl diphosphate + Isopentenyl diphosphate => trans,trans-Farnesyl diphosphate. Geranyl diphosphate + Isopentenyl diphosphate <=> Diphosphate + trans,trans-Farnesyl diphosphate (R02003, EC 2.5.1.10). Catalysed by geranylgeranyl diphosphate synthase, type II: BF29_706.
Step 3: trans,trans-Farnesyl diphosphate + Isopentenyl diphosphate => Geranylgeranyl diphosphate. trans,trans-Farnesyl diphosphate + Isopentenyl diphosphate <=> Diphosphate + Geranylgeranyl diphosphate (R02061, EC 2.5.1.29). Catalysed by geranylgeranyl diphosphate synthase, type II: BF29_706.

C5 isoprenoid biosynthesis, mevalonate pathway (module M00095, partly present)
Step 1: Acetyl-CoA <=> Acetoacetyl-CoA. 2 Acetyl-CoA <=> CoA + Acetoacetyl-CoA (R00238, EC 2.3.1.9). Catalysed by acetyl-CoA C-acetyltransferase: BF29_2095, thlA (BF29_2666).
Step 2: Acetoacetyl-CoA + Acetyl-CoA => (S)-3-Hydroxy-3-methylglutaryl-CoA. (S)-3-Hydroxy-3-methylglutaryl-CoA + CoA <=> Acetyl-CoA + H2O + Acetoacetyl-CoA (R01978, EC 2.3.3.10). Catalysed by hydroxymethylglutaryl-CoA synthase: BF29_2665.
Step 3: (S)-3-Hydroxy-3-methylglutaryl-CoA => (R)-Mevalonate. Reaction R02082. No gene is listed for this step.
Step 4: (R)-Mevalonate => (R)-5-Phosphomevalonate. ATP + (R)-Mevalonate <=> ADP + (R)-5-Phosphomevalonate (R02245, EC 2.7.1.36). Catalysed by mevalonate kinase: mvk (BF29_2753).
Step 5: (R)-5-Phosphomevalonate => (R)-5-Diphosphomevalonate. ATP + (R)-5-Phosphomevalonate <=> ADP + (R)-5-Diphosphomevalonate (R03245, EC 2.7.4.2). Catalysed by phosphomevalonate kinase: BF29_2755.
Step 6: (R)-5-Diphosphomevalonate => Isopentenyl diphosphate. ATP + (R)-5-Diphosphomevalonate <=> ADP + Orthophosphate + Isopentenyl diphosphate + CO2 (R01121, EC 4.1.1.33). Catalysed by diphosphomevalonate decarboxylase: mvaD (BF29_2754).
Step 7: Isopentenyl diphosphate <=> Dimethylallyl diphosphate. Reaction R01123 (fni), as in step 8 of module M00096.

Further reactions
* (S)-3-Hydroxy-3-methylglutaryl-CoA <=> (R)-Mevalonate. (R)-Mevalonate + CoA + 2 NAD+ <=> (S)-3-Hydroxy-3-methylglutaryl-CoA + 2 NADH + 2 H+ (R02081, EC 1.1.1.88). Catalysed by hydroxymethylglutaryl-CoA reductase: BF29_2664.
* 1-Hydroxy-2-methyl-2-butenyl 4-diphosphate => Dimethylallyl diphosphate. Dimethylallyl diphosphate + 2 Oxidized ferredoxin + H2O <=> 1-Hydroxy-2-methyl-2-butenyl 4-diphosphate + 2 Reduced ferredoxin + 2 H+ (R08210, EC 1.17.7.4). Catalysed by 4-hydroxy-3-methylbut-2-en-1-yl diphosphate reductase: ispH.
* trans,trans-Farnesyl diphosphate => di-trans,poly-cis-Undecaprenyl diphosphate. trans,trans-Farnesyl diphosphate + 8 Isopentenyl diphosphate <=> di-trans,poly-cis-Undecaprenyl diphosphate + 8 Diphosphate (R06447, EC 2.5.1.31). Catalysed by undecaprenyl diphosphate synthase: uppS (BF29_194).
* trans,trans-Farnesyl diphosphate => all-trans-Heptaprenyl diphosphate. trans,trans-Farnesyl diphosphate + 4 Isopentenyl diphosphate <=> all-trans-Heptaprenyl diphosphate + 4 Diphosphate (R09247, EC 2.5.1.30). Catalysed by heptaprenyl diphosphate synthase component 1: BF29_610; heptaprenyl diphosphate synthase component 2: hepT (BF29_608).

Modules complete in this genome
* C10-C20 isoprenoid biosynthesis, bacteria (M00364)
* C5 isoprenoid biosynthesis, non-mevalonate pathway (M00096)
